One subsystem of 762983.3 (emmamglass/ProbioticsAndWomensHealth), a genome-scale metabolic model of Succinatimonas hippei YIT 12066: 4 reactions and 3 genes.
The model file names no subsystems; reactions are grouped by the subsystem or pathway that their identifiers have in BiGG, VMH, KEGG or MetaCyc, so a group may be only a fragment of its pathway.
Identifiers like simp:C6571_13590 are KEGG genes, often of other species, which seem to stand in for this genome's matching genes.

- Toluol + NADPH + O2 + H+ -> o-Cresol + H2O + NADP in the cytosol. Toluene,NADPH:oxogen oxidoreductase (2-hydroxylating) (EC 1.14.13.7), encoded by simp:C6571_13590.
- NADPH + O2 + H+ + o-Cresol -> 3-Methylcatechol + H2O + NADP in the cytosol. o-Cresol,NADPH:oxogen oxidoreductase (2-hydroxylating) (EC 1.14.13.7), encoded by simp:C6571_13590.
- 2-Chloro-5-methyl-cis-dienelactone + H2O <-> 2-Chloro-5-methylmaleylacetate + H+ in the cytosol. Dienelactone Hydrolase (EC 3.1.1.45), encoded by dpg:DESPIGER_0862 or lgl:AO203_08880.
- 3-Chloro-2-methylmaleylacetate + H+ -> 3-Chloro-2-methyldienelactone + H2O in the cytosol. Dienelactone Hydrolase (EC 3.1.1.45), encoded by dpg:DESPIGER_0862 or lgl:AO203_08880.

Genes: simp:C6571_13590, dpg:DESPIGER_0862, lgl:AO203_08880

Subsystem: Toluene degradation